Lachnobacterium_bovis_C6A12_[LacbovC6A12_FD]-draft (thh32/MiMiC2): Exchange and demand reactions
Organism: Lachnobacterium bovis C6A12
107 reactions.

Boundary reactions, extracellular space, leaves the system: TRHL; Phosphate; L-Glutamate; D-Glucose; Heme; Mn2+; Zn2+; L-Aspartate; Sulfate; L-Arginine; L-Glutamine; Ornithine; Glycerol-3-phosphate; D-Ribose; Galactose; Putrescine; L-Histidine; Co2+; Xylose; Maltose; L-Arabinose; Spermidine; D-Methionine; fe3; H+; Uracil; Cytidine; Na+; L-Alanine; L-Methionine; L-Proline; L-Cysteine; L-Tyrosine; N-Acetyl-D-glucosamine; Ca2+; Cd2+; CMP; Cu2+; Fe2+; D-Fructose; L-Inositol; K+; LACT; Amylotriose; D-Mannose; Melibiose; Molybdate; Puromycin; Sucrose; UMP; L-Asparagine; Cl-; Decanoate; ddca; Myristic acid; tetradecenoate; Palmitate; hexadecenoate; ocdca; octadecenoate; Hexanoate; octanoate; Hg2+; AMP; ATP; Pb; D-Arabinose; CoA; Maltodextrin; Folate; Siroheme; H2O; NH3; CO2; O2; 5-Methylthio-D-ribose; Acetate; Propionate; Urea; (R)-1,2-Propanediol; 1,2-Propanediol; Acetaldehyde; HCN; DMSO; Methyl sulfide; Ethanol; Formaldehyde; D-Glyceraldehyde; H2O2; H2S; H2; indol; Nitrous oxide; NO; Propanal; (CH3)3NO; Methane; CO; N2; ACTN; BDOH; hn; n-Butanol; Acetone; 1,3-Propanediol; Butyrate.
Boundary reactions, cytosol, leaves the system: p-Cresol.